Transport, Outer Membrane Porin in an organism or community that the file does not name
Subsystem of SRR9220730.asm1 (Gibbons-Lab/2021_microbiome_course_data), a genome-scale metabolic model of an organism or community that the file does not name. It holds 76 reactions and 1 gene.
The model file names no subsystems; reactions are grouped by the subsystem or pathway that their identifiers have in BiGG, VMH, KEGG or MetaCyc, so a group may be only a fragment of its pathway.

1. 4-aminobutyrate transport via diffusion (extracellular to periplasm)
   4-Aminobutanoate [extracellular space] ⇌ 4-Aminobutanoate [periplasm]

2. N-Acetyl-D-glucosamine transport via diffusion (extracellular to periplasm)
   N-Acetyl-D-glucosamine [extracellular space] ⇌ N-Acetyl-D-glucosamine [periplasm]

3. Adenine transport via diffusion (extracellular to periplasm)
   Adenine [extracellular space] ⇌ Adenine [periplasm]

4. AEP transport via diffusion extracellular to periplasm
   2-Aminoethylphosphonate [extracellular space] ⇌ 2-Aminoethylphosphonate [periplasm]

5. L-alanine transport via diffusion (extracellular to periplasm)
   L-Alanine [extracellular space] ⇌ L-Alanine [periplasm]

6. GlcNAc-anhMurNAc transport via diffusion (extracellular to periplasm)
   N-Acetyl-D-glucosamine(anhydrous)N-Acetylmuramic acid [extracellular space] ⇌ N-Acetyl-D-glucosamine(anhydrous)N-Acetylmuramic acid [periplasm]

7. Arbutin transport via diffusion (extracellular to periplasm)
   Arbutin [extracellular space] → Arbutin [periplasm]

8. L-arabinose transport via diffusion (extracellular to periplasm)
   L-Arabinose [extracellular space] ⇌ L-Arabinose [periplasm]

9. L-arginine transport via diffusion (extracellular to periplasm)
   L-Arginine [extracellular space] ⇌ L-Arginine [periplasm]

10. Arsenite transport via diffusion (extracellular to periplasm)
   Arsenite [extracellular space] ⇌ Arsenite [periplasm]

11. Beta-alanine transport via diffusion (extracellular to periplasm)
   Beta-Alanine [extracellular space] ⇌ Beta-Alanine [periplasm]

12. Cadmium (Cd+2) transport via diffusion (extracellular to periplasm)
   Cadmium [extracellular space] ⇌ Cadmium [periplasm]

13. Choline transport via diffusion (extracellular to periplasm)
   Choline [extracellular space] ⇌ Choline [periplasm]

14. Chitobiose transport via diffusion (extracellular to periplasm)
   N,N'-diacetylchitobiose [extracellular space] ⇌ N,N'-diacetylchitobiose [periplasm]

15. Citrate transport via diffusion (extracellular to periplasm)
   Citrate [extracellular space] ⇌ Citrate [periplasm]

16. Cellobiose transport transport via diffusion extracellular to periplasm
   Cellobiose [extracellular space] ⇌ Cellobiose [periplasm]

17. Chloride (Cl-1) transport via diffusion (extracellular to periplasm)
   Chloride [extracellular space] ⇌ Chloride [periplasm]

18. Chloramphenicol transport via diffusion (extracellular to periplasm)
   Chloramphenicol [extracellular space] ⇌ Chloramphenicol [periplasm]

19. CO2 transport via diffusion (extracellular to periplasm)
   CO2 [extracellular space] ⇌ CO2 [periplasm]
   Genes: none (spontaneous)

20. L-carnitine transport via diffusion (extracellular to periplasm)
   L-Carnitine [extracellular space] ⇌ L-Carnitine [periplasm]

21. Decanoate transport via diffusion (extracellular to periplasm)
   Decanoate (n-C10:0) [extracellular space] ⇌ Decanoate (n-C10:0) [periplasm]

22. D-serine transport via diffusion (extracellular to periplasm)
   D-Serine [extracellular space] ⇌ D-Serine [periplasm]

23. Ethanolamine transport via diffusion (extracellular)
   Ethanolamine [extracellular space] ⇌ Ethanolamine [periplasm]

24. Iron (II) transport via diffusion (extracellular to periplasm)
   Fe2+ [extracellular space] ⇌ Fe2+ [periplasm]

25. Iron (III) transport via diffusion (extracellular to periplasm)
   Iron (Fe3+) [extracellular space] ⇌ Iron (Fe3+) [periplasm]

26. Glycero-3-phosphocholine transport via diffusion (extracellular to periplasm)
   Sn-Glycero-3-phosphocholine [extracellular space] ⇌ Sn-Glycero-3-phosphocholine [periplasm]

27. Glycero-3-phosphoethanolamine transport via diffusion (extracellular to periplasm)
   Sn-Glycero-3-phosphoethanolamine [extracellular space] ⇌ Sn-Glycero-3-phosphoethanolamine [periplasm]

28. Glycero-3-phospho-1-inositol transport via diffusion (extracellular to periplasm)
   Sn-Glycero-3-phospho-1-inositol [extracellular space] ⇌ Sn-Glycero-3-phospho-1-inositol [periplasm]

29. Glycerophosphserine transport via diffusion (extracellular to periplasm)
   Glycerophosphoserine [extracellular space] ⇌ Glycerophosphoserine [periplasm]

30. D-galactose transport via diffusion (extracellular to periplasm)
   D-Galactose [extracellular space] ⇌ D-Galactose [periplasm]

31. L-glutamine transport via diffusion (extracellular to periplasm)
   L-Glutamine [extracellular space] ⇌ L-Glutamine [periplasm]

32. Glycine betaine transport via diffusion (extracellular to periplasm)
   Glycine betaine [extracellular space] ⇌ Glycine betaine [periplasm]

33. H2O transport via diffusion (extracellular to periplasm)
   H2O [extracellular space] ⇌ H2O [periplasm]
   Genes: none (spontaneous)

34. L-histidine transport via diffusion (extracellular to periplasm)
   L-Histidine [extracellular space] ⇌ L-Histidine [periplasm]

35. L-homoserine transport via diffusion (extracellular to periplasm)
   L-Homoserine [extracellular space] ⇌ L-Homoserine [periplasm]

36. Hexanoate transport via diffusion (extracellular to periplasm)
   Hexanoate (n-C6:0) [extracellular space] ⇌ Hexanoate (n-C6:0) [periplasm]

37. Citrate transport via diffusion extracellular to periplasm
   Isocitrate [extracellular space] ⇌ Isocitrate [periplasm]

38. L-alanyl-L-glutamate transport via diffusion (extracellular to periplasm)
   L-alanine-L-glutamate [extracellular space] ⇌ L-alanine-L-glutamate [periplasm]

39. Lactose transport via diffusion (extracellular to periplasm)
   Lactose [extracellular space] ⇌ Lactose [periplasm]

40. L-lysine transport via diffusion (extracellular to periplasm)
   L-Lysine [extracellular space] ⇌ L-Lysine [periplasm]

41. D-mannose transport via diffusion (extracellular to periplasm)
   D-Mannose [extracellular space] ⇌ D-Mannose [periplasm]

42. Methanol transport via diffusion (extracellular to periplasm)
   Methanol [extracellular space] ⇌ Methanol [periplasm]
   Genes: none (spontaneous)

43. D-methionine transport via diffusion (extracellular to periplasm)
   D-Methionine [extracellular space] ⇌ D-Methionine [periplasm]

44. Magnesium (Mg+2) transport via diffusion (extracellular to periplasm)
   Magnesium [extracellular space] ⇌ Magnesium [periplasm]

45. S-methyl-L-methionine transport via diffusion (extracellular to periplasm)
   S-Methyl-L-methionine [extracellular space] ⇌ S-Methyl-L-methionine [periplasm]

46. Ammonia transport via diffusion (extracellular to periplasm)
   Ammonium [extracellular space] ⇌ Ammonium [periplasm]
   Genes: none (spontaneous)

47. Nickel transport via diffusion (extracellular to periplasm)
   Nickel [extracellular space] ⇌ Nickel [periplasm]

48. Nitrite transport via diffusion (extracellular to periplasm)
   Nitrite [extracellular space] ⇌ Nitrite [periplasm]

49. Nitrate transport via diffusion (extracellular to periplasm)
   Nitrate [extracellular space] ⇌ Nitrate [periplasm]

50. Oxygen transport via diffusion (extracellular to periplasm)
   O2 [extracellular space] ⇌ O2 [periplasm]
   Genes: none (spontaneous)

51. Octanoate transport via diffusion (extracellular to periplasm)
   Octanoate (n-C8:0) [extracellular space] ⇌ Octanoate (n-C8:0) [periplasm]

52. Ornithine transport via diffusion (extracellular to periplasm)
   Ornithine [extracellular space] ⇌ Ornithine [periplasm]

53. Phenethylacetaldehyde transport via diffusion (extracellular to periplasm)
   Phenylacetaldehyde [extracellular space] ⇌ Phenylacetaldehyde [periplasm]

54. Phenethylamine transport via diffusion (extracellular to periplasm)
   Phenethylamine [extracellular space] ⇌ Phenethylamine [periplasm]

55. L-phenylalanine transport via diffusion (extracellular to periplasm)
   L-Phenylalanine [extracellular space] ⇌ L-Phenylalanine [periplasm]

56. Propionate transport via diffusion
   Propionate (n-C3:0) [extracellular space] ⇌ Propionate (n-C3:0) [periplasm]

57. L-proline transport via diffusion (extracellular to periplasm)
   L-Proline [extracellular space] ⇌ L-Proline [periplasm]

58. Putrescine transport via diffusion (extracellular to periplasm)
   Putrescine [extracellular space] ⇌ Putrescine [periplasm]

59. Raffinose transport transport via diffusion extracellular to periplasm
   Raffinose [extracellular space] ⇌ Raffinose [periplasm]

60. Ribose transport via diffusion (extracellular to periplasm)
   D-Ribose [extracellular space] ⇌ D-Ribose [periplasm]

61. Selenate transport via diffusion (extracellular to periplasm)
   Selenate [extracellular space] ⇌ Selenate [periplasm]

62. L-serine transport via diffusion (extracellular to periplasm)
   L-Serine [extracellular space] ⇌ L-Serine [periplasm]

63. Shikimate transport via diffusion (extracellular to periplasm)
   Shikimate [extracellular space] ⇌ Shikimate [periplasm]

64. Selenite transport via diffusion (extracellular to periplasm)
   Selenite [extracellular space] ⇌ Selenite [periplasm]

65. Sulfite transport via diffusion (extracellular to periplasm)
   Sulfite [extracellular space] ⇌ Sulfite [periplasm]

66. Sulfate transport via diffusion (extracellular to periplasm)
   Sulfate [extracellular space] ⇌ Sulfate [periplasm]

67. Sucrose transport transport via diffusion (extracellular to periplasm)
   Sucrose [extracellular space] ⇌ Sucrose [periplasm]

68. Sucrose transport via permease
   Sucrose [periplasm] → Sucrose [cytosol]
   Genes: k141_59_72

69. Tetrathionate transport via diffusion extracellular to periplasm
   Tetrathionate [extracellular space] ⇌ Tetrathionate [periplasm]

70. Trehalose transport via diffusion (extracellular to periplasm)
   Trehalose [extracellular space] ⇌ Trehalose [periplasm]

71. L-tryptophan transport via diffusion (extracellular to periplasm)
   L-Tryptophan [extracellular space] ⇌ L-Tryptophan [periplasm]

72. L-tyrosine transport via diffusion (extracellular to periplasm)
   L-Tyrosine [extracellular space] ⇌ L-Tyrosine [periplasm]

73. Uric acid transport
   Urate [extracellular space] ⇌ Urate [periplasm]

74. Uracil transport via diffusion (extracellular to periplasm)
   Uracil [extracellular space] ⇌ Uracil [periplasm]

75. Xanthine transport via diffusion (extracellular to periplasm)
   Xanthine [extracellular space] ⇌ Xanthine [periplasm]

76. D-xylose transport via diffusion (extracellular to periplasm)
   D-Xylose [extracellular space] ⇌ D-Xylose [periplasm]